One subsystem of S80_minglc_871_04-11-2021 (andreas-wagner-uzh/community-assembly-2022), a genome-scale metabolic model of an organism or community that the file does not name: 6 reactions.
The model file names no subsystems; reactions are grouped by the subsystem or pathway that their identifiers have in BiGG, VMH, KEGG or MetaCyc, so a group may be only a fragment of its pathway.

reaction | equation | compartment | EC | gene rule | PMID
(S)-Methylmalonyl-CoA hydrolase | CoA + Methylmalonate → H2O + mmcoa-S | cytosol | - | - | -
3-Oxopropanoate:NADP+ oxidoreductase (decarboxylating, | NADP + CoA + 3-Oxopropanoate ⇌ NADPH + H+ + Malonyl-CoA | cytosol | - | - | -
Propane-1,2-diol:NAD+ oxidoreductase | NAD + 1,2-Propanediol ⇌ NADH + H+ + lald-L | cytosol | - | - | -
Acetyl-CoA:propanoate CoA-transferase | ppa + Lactoyl-CoA ⇌ Propionyl-CoA + lac-L | cytosol | - | - | -
Propinol adenylate:CoA ligase (AMP-forming) | CoA + Propionyladenylate ⇌ AMP + Propionyl-CoA | cytosol | - | - | -
Propanoate:CoA ligase (AMP-forming) | ATP + ppa ⇌ PPi + Propionyladenylate | cytosol | - | - | -

Subsystem: Propanoate metabolism